One subsystem of AGORA2 Blautia nov ERR2230064, a genome-scale metabolic model of Blautia nov ERR2230064, version 2.01: 5 reactions and 9 genes.

reaction | equation | compartment | EC | gene rule | PMID
Galactitol-1-phosphate dehydrogenase | Galactitol 1-phosphate + NAD+ ⇌ H+ + NADH + D-Tagatose 6-phosphate | cytosol | 1.1.1.251 | ERR2230064.contigs.RAST.CDS.1926 | -
b-galactosidase | H2O + Lactose → D-Galactose + D-glucose | cytosol | 3.2.1.23 | ERR2230064.contigs.RAST.CDS.1126 or ERR2230064.contigs.RAST.CDS.714 or ERR2230064.contigs.RAST.CDS.381 or ERR2230064.contigs.RAST.CDS.382 | -
Galactokinase | ATP + D-Galactose → ADP + D-galactopyranose 1-phosphate + H+ | cytosol | 2.7.1.6 | ERR2230064.contigs.RAST.CDS.1479 | -
Galactose-1-Phosphate Uridylyltransferase | D-galactopyranose 1-phosphate + H+ + UTP ⇌ Diphosphate + UDP-D-galactose(2-) | cytosol | 2.7.7.10, 2.7.7.64 | ERR2230064.contigs.RAST.CDS.1758 | -
UDPglucose 4-Epimerase | UDPglucose ⇌ UDP-D-galactose(2-) | cytosol | 5.1.3.2 | ERR2230064.contigs.RAST.CDS.1820 or ERR2230064.contigs.RAST.CDS.220 | -

Genes: ERR2230064.contigs.RAST.CDS.1479, ERR2230064.contigs.RAST.CDS.1758, ERR2230064.contigs.RAST.CDS.1926, ERR2230064.contigs.RAST.CDS.1126, ERR2230064.contigs.RAST.CDS.714, ERR2230064.contigs.RAST.CDS.381, ERR2230064.contigs.RAST.CDS.382, ERR2230064.contigs.RAST.CDS.1820, ERR2230064.contigs.RAST.CDS.220

Subsystem: Galactose metabolism